Listeria_monocytogenes_SLCC_2540 (opencobra/cobratoolbox): Lysine metabolism
Organism: Listeria monocytogenes
8 reactions and 7 genes.

1. Acetyl-L,L-diaminopimelate aminotransferase (ACEDIPIT)
   2-Oxoglutarate + N6-Acetyl-LL-2,6-diaminoheptanedioate <=> L-glutamate(1-) + N Acetyl L 2 amino 6 oxopimelate  (cytosol)
   Genes: 879089.6.peg.1008

2. N-acetyl-L,L-diaminopimelate deacetylase irreversible (DAPDAi)
   H2O + N6-Acetyl-LL-2,6-diaminoheptanedioate => acetate + LL-2,6-Diaminoheptanedioate  (cytosol)
   Genes: 879089.6.peg.1014

3. diaminopimelate epimerase (DAPE), EC 5.1.1.7
   LL-2,6-Diaminoheptanedioate <=> meso-2,6-Diaminoheptanedioate  (cytosol)
   Genes: 879089.6.peg.2093

4. diaminopimelate decarboxylase (DAPDC), EC 4.1.1.20
   H+ + meso-2,6-Diaminoheptanedioate => CO2 + L-lysinium(1+)  (cytosol)
   Genes: 879089.6.peg.2034

5. lysine decarboxylase (LYSDC), EC 4.1.1.18
   H+ + L-lysinium(1+) => CO2 + 1,5-Diaminopentane  (cytosol)
   Genes: 879089.6.peg.2745

6. dihydrodipicolinate synthase (DHDPS)
   pyruvate + L-Aspartate 4-semialdehyde => 2 H2O + H+ + 2,3-Dihydrodipicolinate  (cytosol)
   Genes: 879089.6.peg.1515

7. dihydrodipicolinate reductase (NADPH) (DHDPRy), EC 1.3.1.26
   H+ + NADPH + 2,3-Dihydrodipicolinate => NADP+ + 2,3,4,5-Tetrahydrodipicolinate  (cytosol)
   Genes: 879089.6.peg.1988

8. L-2-Amino-6-oxopimelate conversion to 2,3,4,5-Tetrahydrodipicolinate (spontaneous) (L2A6ODs)
   L-2-Amino-6-oxopimelate => H2O + H+ + 2,3,4,5-Tetrahydrodipicolinate  (cytosol)

Genes: 879089.6.peg.1008, 879089.6.peg.1014, 879089.6.peg.2034, 879089.6.peg.2093, 879089.6.peg.1988, 879089.6.peg.1515, 879089.6.peg.2745